One subsystem of Desulfovibrio sp. 3_1_syn3 (cgj-tang/MAMBO_MCMC_run), a genome-scale metabolic model of Desulfovibrio sp.: 4 reactions and 13 genes.
The model file names no subsystems; reactions are grouped by the subsystem or pathway that their identifiers have in BiGG, VMH, KEGG or MetaCyc, so a group may be only a fragment of its pathway.

1. glutamine synthetase, EC 6.3.1.2
   ATP + L-glutamate(1-) + Ammonium → ADP + L-glutamine + H+ + phosphate  (cytosol)
   Genes: 457398.5.peg.1643 or 457398.5.peg.2231

2. L-Glutamate:NADP+ oxidoreductase (transaminating), EC 1.4.1.13
   2 L-glutamate(1-) + NADP+ ⇌ 2-Oxoglutarate + L-glutamine + H+ + NADPH  (cytosol)
   Genes: (0000000.0.peg.16 and 0000000.0.peg.1635 and 0000000.0.peg.1636 and 0000000.0.peg.2189 and 0000000.0.peg.583) or (0000000.0.peg.16 and 0000000.0.peg.583) or (0000000.0.peg.1635 and 0000000.0.peg.1636) or (0000000.0.peg.2189 and 0000000.0.peg.583)

3. glutamate dehydrogenase (NADP), EC 1.4.1.4
   L-glutamate(1-) + H2O + NADP+ ⇌ 2-Oxoglutarate + H+ + NADPH + Ammonium  (cytosol)
   Genes: 457398.5.peg.1453

4. glutamate synthase (NADPH), EC 1.4.1.13
   2-Oxoglutarate + L-glutamine + H+ + NADPH → 2 L-glutamate(1-) + NADP+  (cytosol)
   Genes: (457398.5.peg.16 or 457398.5.peg.1635 or 457398.5.peg.2189) and (457398.5.peg.1636 or 457398.5.peg.583)

Subsystem: Glutamate metabolism